# Microbial metabolism in diverse environments - Hirundo rustica (Barn swallow)
KEGG pathway hrt01120
Organism: Hirundo rustica (Barn swallow) (Eukaryotes > Animals > Birds > Passeriformes)
Genes are placed on KEGG's reference pathway by orthology. The organism may not use every step.
Class: Pathway map

Pentose phosphate pathway (Pentose phosphate cycle) (module M00004, complete in this genome)
1) beta-D-Glucose 6-phosphate <=> D-Glucono-1,5-lactone 6-phosphate. beta-D-Glucose 6-phosphate + NADP+ <=> D-Glucono-1,5-lactone 6-phosphate + NADPH + H+ (R02736, EC 1.1.1.363, 1.1.1.49). Catalysed by hexose-6-phosphate dehydrogenase: H6PD (120762391).
2) D-Glucono-1,5-lactone 6-phosphate <=> 6-Phospho-D-gluconate. D-Glucono-1,5-lactone 6-phosphate + H2O <=> 6-Phospho-D-gluconate (R02035, EC 3.1.1.31). Catalysed by hexose-6-phosphate dehydrogenase: H6PD.
3) 6-Phospho-D-gluconate <=> D-Ribulose 5-phosphate. 6-Phospho-D-gluconate + NADP+ <=> D-Ribulose 5-phosphate + CO2 + NADPH + H+ (R01528, EC 1.1.1.44). Catalysed by 6-phosphogluconate dehydrogenase: PGD (120762300). Alternatively: 6-Phospho-D-gluconate + NAD+ <=> D-Ribulose 5-phosphate + CO2 + NADH + H+ (R10221, EC 1.1.1.343). Catalysed by 6-phosphogluconate dehydrogenase: PGD.
4) D-Ribulose 5-phosphate <=> D-Xylulose 5-phosphate (R01529, EC 5.1.3.1). Catalysed by ribulose-phosphate 3-epimerase: RPE (120754867).
5) From the product of step 3: D-Ribulose 5-phosphate <=> D-Ribose 5-phosphate. D-Ribose 5-phosphate <=> D-Ribulose 5-phosphate (R01056, EC 5.3.1.6). Catalysed by ribose 5-phosphate isomerase A: RPIA (120752959).
6) D-Ribose 5-phosphate + D-Xylulose 5-phosphate <=> Sedoheptulose 7-phosphate + D-Glyceraldehyde 3-phosphate. Sedoheptulose 7-phosphate + D-Glyceraldehyde 3-phosphate <=> D-Ribose 5-phosphate + D-Xylulose 5-phosphate (R01641, EC 2.2.1.1). Catalysed by transketolase: TKT (120758139).
7) Sedoheptulose 7-phosphate + D-Glyceraldehyde 3-phosphate <=> D-Erythrose 4-phosphate + D-Fructose 6-phosphate (R08575, EC 2.2.1.2). Catalysed by transaldolase: TALDO1 (120753754).
8) D-Erythrose 4-phosphate + D-Xylulose 5-phosphate <=> D-Fructose 6-phosphate + D-Glyceraldehyde 3-phosphate. D-Fructose 6-phosphate + D-Glyceraldehyde 3-phosphate <=> D-Erythrose 4-phosphate + D-Xylulose 5-phosphate (R01067, EC 2.2.1.1). Catalysed by transketolase: TKT.
9) D-Fructose 6-phosphate <=> alpha-D-Glucose 6-phosphate. alpha-D-Glucose 6-phosphate <=> D-Fructose 6-phosphate (R13199, EC 5.3.1.9). Catalysed by glucose-6-phosphate isomerase: GPI (120757614).
10) alpha-D-Glucose 6-phosphate <=> beta-D-Glucose 6-phosphate (R02739, EC 5.3.1.9). Catalysed by glucose-6-phosphate isomerase: GPI.

Reductive pentose phosphate cycle (Calvin cycle) (module M00165, partly present)
1) CO2 + D-Ribulose 1,5-bisphosphate <=> 3-Phospho-D-glycerate. Reaction R00024. No gene is listed for this step.
2) 3-Phospho-D-glycerate <=> 3-Phospho-D-glyceroyl phosphate. ATP + 3-Phospho-D-glycerate <=> ADP + 3-Phospho-D-glyceroyl phosphate (R01512, EC 2.7.2.3). Catalysed by phosphoglycerate kinase: PGK1 (120761974).
3) 3-Phospho-D-glyceroyl phosphate <=> D-Glyceraldehyde 3-phosphate. D-Glyceraldehyde 3-phosphate + Orthophosphate + NAD+ <=> 3-Phospho-D-glyceroyl phosphate + NADH + H+ (R01061, EC 1.2.1.12). Catalysed by glyceraldehyde 3-phosphate dehydrogenase (phosphorylating): GAPDH (120748507).
4) D-Glyceraldehyde 3-phosphate <=> Glycerone phosphate (R01015, EC 5.3.1.1). Catalysed by triosephosphate isomerase (TIM): TPI1 (120749357).
5) D-Glyceraldehyde 3-phosphate + Glycerone phosphate <=> D-Fructose 1,6-bisphosphate. D-Fructose 1,6-bisphosphate <=> Glycerone phosphate + D-Glyceraldehyde 3-phosphate (R01068, EC 4.1.2.13). Catalysed by fructose-bisphosphate aldolase, class I: ALDOC (120761486).
6) D-Fructose 1,6-bisphosphate <=> D-Fructose 6-phosphate. D-Fructose 1,6-bisphosphate + H2O <=> D-Fructose 6-phosphate + Orthophosphate (R00762, EC 3.1.3.11). Catalysed by fructose-1,6-bisphosphatase I: 120765176, 120765886.
7) D-Fructose 6-phosphate + D-Glyceraldehyde 3-phosphate <=> D-Erythrose 4-phosphate + D-Xylulose 5-phosphate. Reaction R01067 (TKT), as in step 8 of module M00004.
8) D-Erythrose 4-phosphate + Glycerone phosphate <=> Sedoheptulose 1,7-bisphosphate. Sedoheptulose 1,7-bisphosphate <=> Glycerone phosphate + D-Erythrose 4-phosphate (R01829, EC 4.1.2.13). Catalysed by fructose-bisphosphate aldolase, class I: ALDOC.
9) From the product of step 7: D-Erythrose 4-phosphate + D-Fructose 6-phosphate <=> Sedoheptulose 7-phosphate + D-Glyceraldehyde 3-phosphate. Reaction R08575 (TALDO1), as in step 7 of module M00004.
10) From the product of step 8: Sedoheptulose 1,7-bisphosphate <=> Sedoheptulose 7-phosphate. Reaction R01845. No gene is listed for this step.
11) Sedoheptulose 7-phosphate + D-Glyceraldehyde 3-phosphate <=> D-Ribose 5-phosphate + D-Xylulose 5-phosphate. Reaction R01641 (TKT), as in step 6 of module M00004.
12) D-Ribose 5-phosphate <=> D-Ribulose 5-phosphate. Reaction R01056 (RPIA), as in step 5 of module M00004.
13) From the product of step 11: D-Xylulose 5-phosphate <=> D-Ribulose 5-phosphate. Reaction R01529 (RPE), as in step 4 of module M00004.
14) D-Ribulose 5-phosphate <=> D-Ribulose 1,5-bisphosphate. Reaction R01523. No gene is listed for this step.

Further reactions
Acetyl-CoA <=> Malonyl-CoA. ATP + Acetyl-CoA + HCO3- <=> ADP + Orthophosphate + Malonyl-CoA (R00742, EC 6.4.1.2). Catalysed by acetyl-CoA carboxylase / biotin carboxylase 2: ACACB (120760756); acetyl-CoA carboxylase / biotin carboxylase 1: ACACA (120761290).
3-Hydroxypropionyl-CoA <=> Propenoyl-CoA. 3-Hydroxypropionyl-CoA <=> Propenoyl-CoA + H2O (R03045, EC 4.2.1.17). Catalysed by enoyl-CoA hydratase: ECHS1 (120755852); enoyl-CoA hydratase / 3-hydroxyacyl-CoA dehydrogenase / 3,2-trans-enoyl-CoA isomerase: EHHADH (120757095); enoyl-CoA hydratase / long-chain 3-hydroxyacyl-CoA dehydrogenase: HADHA (120751016).
Propanoyl-CoA <=> (S)-Methylmalonyl-CoA. ATP + Propanoyl-CoA + HCO3- <=> ADP + Orthophosphate + (S)-Methylmalonyl-CoA (R01859, EC 6.4.1.3). Catalysed by propionyl-CoA carboxylase alpha subunit: PCCA (120748422); propionyl-CoA carboxylase beta subunit: PCCB (120756986).
(S)-Methylmalonyl-CoA <=> (R)-Methylmalonyl-CoA. (R)-Methylmalonyl-CoA <=> (S)-Methylmalonyl-CoA (R02765, EC 5.1.99.1). Catalysed by methylmalonyl-CoA/ethylmalonyl-CoA epimerase: MCEE (120758642).
(R)-Methylmalonyl-CoA <=> Succinyl-CoA (R00833, EC 5.4.99.2). Catalysed by methylmalonyl-CoA mutase: MMUT (120750218).
Succinate <=> Fumarate. Quinone + Succinate <=> Hydroquinone + Fumarate (R02164, EC 1.3.5.1). Catalysed by succinate dehydrogenase (ubiquinone) flavoprotein subunit: SDHA (120753702); succinate dehydrogenase (ubiquinone) iron-sulfur subunit: SDHB (120762224); succinate dehydrogenase (ubiquinone) cytochrome b560 subunit: SDHC (120748330); succinate dehydrogenase (ubiquinone) membrane anchor subunit: SDHD (120762621).
Fumarate <=> (S)-Malate. (S)-Malate <=> Fumarate + H2O (R01082, EC 4.2.1.2). Catalysed by fumarate hydratase, class II: FH (120753768).
Crotonoyl-CoA <=> (S)-3-Hydroxybutanoyl-CoA. (S)-3-Hydroxybutanoyl-CoA <=> Crotonoyl-CoA + H2O (R03026, EC 4.2.1.17). Catalysed by enoyl-CoA hydratase: ECHS1; enoyl-CoA hydratase / 3-hydroxyacyl-CoA dehydrogenase / 3,2-trans-enoyl-CoA isomerase: EHHADH; enoyl-CoA hydratase / long-chain 3-hydroxyacyl-CoA dehydrogenase: HADHA.
(S)-3-Hydroxybutanoyl-CoA <=> Acetoacetyl-CoA. (S)-3-Hydroxybutanoyl-CoA + NAD+ <=> Acetoacetyl-CoA + NADH + H+ (R01975, EC 1.1.1.35). Catalysed by 3-hydroxyacyl-CoA dehydrogenase: HADH (120752736); enoyl-CoA hydratase / 3-hydroxyacyl-CoA dehydrogenase / 3,2-trans-enoyl-CoA isomerase: EHHADH.
Acetoacetyl-CoA <=> Acetyl-CoA. 2 Acetyl-CoA <=> CoA + Acetoacetyl-CoA (R00238, EC 2.3.1.9). Catalysed by acetyl-CoA C-acetyltransferase: ACAT2 (120750007), ACAT1 (120765537).
Oxaloacetate <=> (S)-Malate. (S)-Malate + NAD+ <=> Oxaloacetate + NADH + H+ (R00342, EC 1.1.1.37). Catalysed by malate dehydrogenase: MDH1 (120751054); malate dehydrogenase: MDH2 (120761342).
2-Oxoglutarate <=> Isocitrate. Isocitrate + NADP+ <=> 2-Oxoglutarate + CO2 + NADPH + H+ (R00267, EC 1.1.1.42). Catalysed by isocitrate dehydrogenase: IDH1 (120755021), IDH2 (120758579).
Isocitrate <=> cis-Aconitate. Isocitrate <=> cis-Aconitate + H2O (R01900, EC 4.2.1.3). Catalysed by aconitate hydratase: ACO2 (120751564), ACO1 (120765359).
cis-Aconitate <=> Citrate. Citrate <=> cis-Aconitate + H2O (R01325, EC 4.2.1.3). Catalysed by aconitate hydratase: ACO2, ACO1.
Citrate <=> Acetyl-CoA. ATP + Citrate + CoA <=> ADP + Orthophosphate + Acetyl-CoA + Oxaloacetate (R00352, EC 2.3.3.8). Catalysed by ATP citrate (pro-S)-lyase: ACLY (120763649).
(2S)-Ethylmalonyl-CoA <=> (2R)-Ethylmalonyl-CoA (R09979, EC 5.1.99.1). Catalysed by methylmalonyl-CoA/ethylmalonyl-CoA epimerase: MCEE.
Oxaloacetate + Acetyl-CoA <=> Citrate. Citrate + CoA <=> Acetyl-CoA + H2O + Oxaloacetate (R00351, EC 2.3.3.1). Catalysed by citrate synthase: CS (120764461).
Isocitrate <=> Oxalosuccinate. Isocitrate + NADP+ <=> Oxalosuccinate + NADPH + H+ (R01899, EC 1.1.1.42). Catalysed by isocitrate dehydrogenase: IDH1, IDH2.
Oxalosuccinate <=> 2-Oxoglutarate. Oxalosuccinate <=> 2-Oxoglutarate + CO2 (R00268, EC 1.1.1.42). Catalysed by isocitrate dehydrogenase: IDH1, IDH2.
2-Oxoglutarate <=> L-Glutamate. L-Glutamate + NADP+ + H2O <=> 2-Oxoglutarate + Ammonia + NADPH + H+ (R00248, EC 1.4.1.3). Catalysed by glutamate dehydrogenase (NAD(P)+): GLUD1 (120755728).
Glutaryl-CoA <=> Crotonoyl-CoA. Glutaryl-CoA + Electron-transferring flavoprotein <=> Crotonoyl-CoA + Reduced electron-transferring flavoprotein + CO2 (R02488, EC 1.3.8.6). Catalysed by glutaryl-CoA dehydrogenase: GCDH (120764710).
L-2-Aminoadipate <=> 2-Oxoadipate. L-2-Aminoadipate + 2-Oxoglutarate <=> 2-Oxoadipate + L-Glutamate (R01939, EC 2.6.1.39). Catalysed by kynurenine/2-aminoadipate aminotransferase: AADAT (120752822).
Glycine <=> L-Serine. 5,10-Methylenetetrahydrofolate + Glycine + H2O <=> Tetrahydrofolate + L-Serine (R00945, EC 2.1.2.1). Catalysed by glycine hydroxymethyltransferase: SHMT1 (120759528).
L-Serine <=> Hydroxypyruvate. L-Serine + Glyoxylate <=> Hydroxypyruvate + Glycine (R00588, EC 2.6.1.45). Catalysed by alanine-glyoxylate transaminase / serine-glyoxylate transaminase / serine-pyruvate transaminase: AGXT (120757255).
Hydroxypyruvate <=> D-Glycerate. D-Glycerate + NAD+ <=> Hydroxypyruvate + NADH + H+ (R01388, EC 1.1.1.81). Catalysed by glyoxylate/hydroxypyruvate reductase: GRHPR (120765382).
D-Glycerate <=> 2-Phospho-D-glycerate. D-Glycerate + ATP <=> 2-Phospho-D-glycerate + ADP (R08572, EC 2.7.1.165). Catalysed by glycerate 2-kinase: GLYCTK (120758402).
2-Phospho-D-glycerate <=> Phosphoenolpyruvate. 2-Phospho-D-glycerate <=> Phosphoenolpyruvate + H2O (R00658, EC 4.2.1.11). Catalysed by enolase 1/2/3: ENO2 (120749273), ENO1 (120762387).
5-Carboxy-2-pentenoyl-CoA <=> (3S)-3-Hydroxyadipyl-CoA. 5-Carboxy-2-pentenoyl-CoA + H2O <=> (3S)-3-Hydroxyadipyl-CoA (R06942, EC 4.2.1.17). Catalysed by enoyl-CoA hydratase: ECHS1; enoyl-CoA hydratase / 3-hydroxyacyl-CoA dehydrogenase / 3,2-trans-enoyl-CoA isomerase: EHHADH; enoyl-CoA hydratase / long-chain 3-hydroxyacyl-CoA dehydrogenase: HADHA.
(3S)-3-Hydroxyadipyl-CoA <=> 3-Oxoadipyl-CoA. (3S)-3-Hydroxyadipyl-CoA + NAD+ <=> 3-Oxoadipyl-CoA + NADH + H+ (R06941, EC 1.1.1.35). Catalysed by 3-hydroxyacyl-CoA dehydrogenase: HADH; enoyl-CoA hydratase / 3-hydroxyacyl-CoA dehydrogenase / 3,2-trans-enoyl-CoA isomerase: EHHADH.
Oxaloacetate <=> L-Aspartate. L-Aspartate + 2-Oxoglutarate <=> Oxaloacetate + L-Glutamate (R00355, EC 2.6.1.1). Catalysed by aspartate aminotransferase, cytoplasmic: GOT1 (120755979); aspartate aminotransferase, mitochondrial: GOT2 (120757746).
Pyruvate <=> L-Alanine. L-Alanine + 2-Oxoglutarate <=> Pyruvate + L-Glutamate (R00258, EC 2.6.1.2). Catalysed by alanine transaminase: GPT2 (120757830).
Acetate <=> Acetyl-CoA. ATP + Acetate + CoA <=> AMP + Diphosphate + Acetyl-CoA (R00235, EC 6.2.1.1). Catalysed by acetyl-CoA synthetase: ACSS1 (120751297), 120753621, ACSS2 (120760022).
Formate + Tetrahydrofolate <=> 10-Formyltetrahydrofolate. Tetrahydrofolate + Formate + ATP <=> ADP + Orthophosphate + 10-Formyltetrahydrofolate (R00943, EC 6.3.4.3). Catalysed by methylenetetrahydrofolate dehydrogenase (NADP+) / methenyltetrahydrofolate cyclohydrolase / formyltetrahydrofolate synthetase: MTHFD1 (120754302).
10-Formyltetrahydrofolate <=> 5,10-Methenyltetrahydrofolate. 5,10-Methenyltetrahydrofolate + H2O <=> 10-Formyltetrahydrofolate + H+ (R01655, EC 3.5.4.9). Catalysed by methylenetetrahydrofolate dehydrogenase (NADP+) / methenyltetrahydrofolate cyclohydrolase / formyltetrahydrofolate synthetase: MTHFD1.
5,10-Methenyltetrahydrofolate <=> 5,10-Methylenetetrahydrofolate. 5,10-Methylenetetrahydrofolate + NADP+ <=> 5,10-Methenyltetrahydrofolate + NADPH (R01220, EC 1.5.1.5). Catalysed by methylenetetrahydrofolate dehydrogenase (NADP+) / methenyltetrahydrofolate cyclohydrolase / formyltetrahydrofolate synthetase: MTHFD1.
(2R)-3-Sulfolactate <=> 3-Sulfopyruvate. (2R)-3-Sulfolactate + NAD+ <=> 3-Sulfopyruvate + NADH + H+ (R07136, EC 1.1.1.37). Catalysed by malate dehydrogenase: MDH1; malate dehydrogenase: MDH2.
3-Oxopropanoate <=> Acetyl-CoA. 3-Oxopropanoate + CoA + NAD+ <=> Acetyl-CoA + CO2 + NADH + H+ (R00705, EC 1.2.1.18, 1.2.1.27). Catalysed by malonate-semialdehyde dehydrogenase (acetylating) / methylmalonate-semialdehyde dehydrogenase: ALDH6A1 (120754373).
3-Oxopropanoate <=> Acetyl-CoA. 3-Oxopropanoate + CoA + NADP+ <=> Acetyl-CoA + CO2 + NADPH + H+ (R00706, EC 1.2.1.18). Catalysed by malonate-semialdehyde dehydrogenase (acetylating) / methylmalonate-semialdehyde dehydrogenase: ALDH6A1.
Glycerone <=> Glycerone phosphate. ATP + Glycerone <=> ADP + Glycerone phosphate (R01011, EC 2.7.1.29). Catalysed by triose/dihydroxyacetone kinase / FAD-AMP lyase (cyclizing): TKFC (120753716).
D-Fructose 6-phosphate <=> D-Fructose 1,6-bisphosphate. ATP + D-Fructose 6-phosphate <=> ADP + D-Fructose 1,6-bisphosphate (R00756, EC 2.7.1.11). Catalysed by 6-phosphofructokinase 1: PFKP (120750150), PFKL (120757318), PFKM (120764450).
(S)-Malate <=> Pyruvate + CO2. (S)-Malate + NADP+ <=> Pyruvate + CO2 + NADPH + H+ (R00216, EC 1.1.1.40). Catalysed by malate dehydrogenase (oxaloacetate-decarboxylating)(NADP+): ME3 (120748853), ME1 (120750325).
Sulfate <=> Adenylyl sulfate. ATP + Sulfate <=> Diphosphate + Adenylyl sulfate (R00529, EC 2.7.7.4). Catalysed by 3'-phosphoadenosine 5'-phosphosulfate synthase: PAPSS1 (120752987), PAPSS2 (120756076).
Adenylyl sulfate <=> 3'-Phosphoadenylyl sulfate. ATP + Adenylyl sulfate <=> ADP + 3'-Phosphoadenylyl sulfate (R00509, EC 2.7.1.25). Catalysed by 3'-phosphoadenosine 5'-phosphosulfate synthase: PAPSS1, PAPSS2.
Acetaldehyde <=> Acetate. Acetaldehyde + NAD+ + H2O <=> Acetate + NADH + H+ (R00710, EC 1.2.1.3). Catalysed by aldehyde dehydrogenase (NAD+): 120747722, ALDH16A1 (120747732), ALDH2 (120760458), 120761267, 120761366; aldehyde dehydrogenase family 9 member A1: ALDH9A1 (120756289); aldehyde dehydrogenase family 7 member A1: ALDH7A1 (120765812).
Acetaldehyde <=> Acetate. Acetaldehyde + NADP+ + H2O <=> Acetate + NADPH + H+ (R00711, EC 1.2.1.5). Catalysed by aldehyde dehydrogenase (NAD(P)+): 120753715, 120753724.
Glycolate <=> Glyoxylate. Glycolate + NADP+ <=> Glyoxylate + NADPH + H+ (R00465, EC 1.1.1.79). Catalysed by glyoxylate/hydroxypyruvate reductase: GRHPR.
Glycolate <=> Glyoxylate. Glycolate + Oxygen <=> Glyoxylate + Hydrogen peroxide (R00475, EC 1.1.3.15). Catalysed by (S)-2-hydroxy-acid oxidase: HAO2 (120749080), HAO1 (120750396).
Succinate <=> Succinyl-CoA. ITP + Succinate + CoA <=> IDP + Orthophosphate + Succinyl-CoA (R00727, EC 6.2.1.4). Catalysed by succinyl-CoA synthetase alpha subunit: SUCLG1 (120753084); succinyl-CoA synthetase beta subunit: SUCLA2 (120749207), SUCLG2 (120758315).
Fumarate + Acetoacetate <=> 4-Fumarylacetoacetate. Acetoacetate + Fumarate <=> 4-Fumarylacetoacetate + H2O (R01364, EC 3.7.1.2). Catalysed by fumarylacetoacetase: FAH (120758607).
Pyruvate <=> Phosphoenolpyruvate. ATP + Pyruvate <=> ADP + Phosphoenolpyruvate (R00200, EC 2.7.1.40). Catalysed by pyruvate kinase: PKM (120758525).
Pyruvate <=> Acetyl-CoA. Pyruvate + CoA + NAD+ <=> Acetyl-CoA + CO2 + NADH + H+ (R00209, EC 1.2.1.104). Catalysed by pyruvate dehydrogenase E1 component subunit alpha: PDHA1 (120765923); pyruvate dehydrogenase E1 component subunit beta: PDHB (120758476); dihydrolipoyl dehydrogenase: DLD (120751484); pyruvate dehydrogenase E2 component (dihydrolipoyllysine-residue acetyltransferase): DLAT (120762573).
Succinate semialdehyde <=> Succinate. Succinate semialdehyde + NAD+ + H2O <=> Succinate + NADH + H+ (R00713, EC 1.2.1.24). Catalysed by succinate-semialdehyde dehydrogenase: ALDH5A1 (120749145).
Oxaloacetate <=> Phosphoenolpyruvate. GTP + Oxaloacetate <=> GDP + Phosphoenolpyruvate + CO2 (R00431, EC 4.1.1.32). Catalysed by phosphoenolpyruvate carboxykinase (GTP): PCK1 (120760224).
Oxaloacetate <=> Phosphoenolpyruvate. ITP + Oxaloacetate <=> IDP + Phosphoenolpyruvate + CO2 (R00726, EC 4.1.1.32). Catalysed by phosphoenolpyruvate carboxykinase (GTP): PCK1.
L-Glutamate <=> 2-Oxoglutarate. L-Glutamate + NAD+ + H2O <=> 2-Oxoglutarate + Ammonia + NADH + H+ (R00243, EC 1.4.1.3). Catalysed by glutamate dehydrogenase (NAD(P)+): GLUD1.
2-Oxoglutarate <=> Succinyl-CoA. 2-Oxoglutarate + CoA + NAD+ <=> Succinyl-CoA + CO2 + NADH + H+ (R08549, EC 1.2.1.105). Catalysed by 2-oxoglutarate dehydrogenase E1 component: OGDHL (120755977), OGDH (120763992); dihydrolipoyl dehydrogenase: DLD; 2-oxoglutarate dehydrogenase E2 component (dihydrolipoamide succinyltransferase): DLST (120753663).
L-Glutamate <=> 4-Aminobutanoate. L-Glutamate <=> 4-Aminobutanoate + CO2 (R00261, EC 4.1.1.15). Catalysed by glutamate decarboxylase: GAD1 (120754953), GAD2 (120756861).
4-Aminobutanoate <=> Succinate semialdehyde. 4-Aminobutanoate + 2-Oxoglutarate <=> Succinate semialdehyde + L-Glutamate (R01648, EC 2.6.1.19). Catalysed by 4-aminobutyrate aminotransferase / (S)-3-amino-2-methylpropionate transaminase: ABAT (120759470).
L-Glutamate <=> L-Glutamyl-tRNA(Glu). tRNA(Glu) + L-Glutamate + ATP <=> L-Glutamyl-tRNA(Glu) + Diphosphate + AMP (R05578, EC 6.1.1.17). Catalysed by glutamyl-tRNA synthetase: EARS2 (120759451); bifunctional glutamyl/prolyl-tRNA synthetase: EPRS1 (120749748).
5-Aminolevulinate <=> Porphobilinogen. 2 5-Aminolevulinate <=> Porphobilinogen + 2 H2O (R00036, EC 4.2.1.24). Catalysed by porphobilinogen synthase: ALAD (120761896).
Porphobilinogen <=> Hydroxymethylbilane. 4 Porphobilinogen + H2O <=> Hydroxymethylbilane + 4 Ammonia (R00084, EC 2.5.1.61). Catalysed by hydroxymethylbilane synthase: HMBS (120762518).
Hydroxymethylbilane <=> Uroporphyrinogen III. Hydroxymethylbilane <=> Uroporphyrinogen III + H2O (R03165, EC 4.2.1.75). Catalysed by uroporphyrinogen-III synthase: UROS (120756151).
Isocitrate <=> 2-Oxoglutarate. Isocitrate + NAD+ <=> 2-Oxoglutarate + CO2 + NADH + H+ (R00709, EC 1.1.1.41). Catalysed by isocitrate dehydrogenase (NAD+): IDH3B (120752609), IDH3A (120759007).
3-Phospho-D-glycerate <=> 3-Phosphonooxypyruvate. 3-Phospho-D-glycerate + NAD+ <=> 3-Phosphonooxypyruvate + NADH + H+ (R01513, EC 1.1.1.95). Catalysed by D-3-phosphoglycerate dehydrogenase / 2-oxoglutarate reductase: PHGDH (120756415).
D-Ribose 5-phosphate <=> 5-Phospho-alpha-D-ribose 1-diphosphate. ATP + D-Ribose 5-phosphate <=> AMP + 5-Phospho-alpha-D-ribose 1-diphosphate (R01049, EC 2.7.6.1). Catalysed by ribose-phosphate pyrophosphokinase: PRPS2 (120748579), PRPS1 (120762001).
L-Pipecolate <=> (S)-2,3,4,5-Tetrahydropyridine-2-carboxylate. L-Pipecolate + Oxygen <=> (S)-2,3,4,5-Tetrahydropyridine-2-carboxylate + Hydrogen peroxide (R02204, EC 1.5.3.7). Catalysed by sarcosine oxidase / L-pipecolate oxidase: PIPOX (120761185).
L-2-Aminoadipate 6-semialdehyde <=> L-2-Aminoadipate. L-2-Aminoadipate 6-semialdehyde + NAD+ + H2O <=> L-2-Aminoadipate + NADH + H+ (R03102, EC 1.2.1.31). Catalysed by aldehyde dehydrogenase family 7 member A1: ALDH7A1.
L-2-Aminoadipate 6-semialdehyde <=> L-2-Aminoadipate. L-2-Aminoadipate 6-semialdehyde + NADP+ + H2O <=> L-2-Aminoadipate + NADPH + H+ (R03103, EC 1.2.1.31). Catalysed by aldehyde dehydrogenase family 7 member A1: ALDH7A1.
L-Serine <=> 5,10-Methylenetetrahydromethanopterin. L-Serine + 5,6,7,8-Tetrahydromethanopterin <=> 5,10-Methylenetetrahydromethanopterin + Glycine + H2O (R09099, EC 2.1.2.1). Catalysed by glycine hydroxymethyltransferase: SHMT1.
2-Phospho-D-glycerate <=> 3-Phospho-D-glycerate (R01518, EC 5.4.2.11). Catalysed by 2,3-bisphosphoglycerate-dependent phosphoglycerate mutase: PGAM1 (120755968); bisphosphoglycerate/phosphoglycerate mutase: BPGM (120751396).
alpha-D-Glucose 6-phosphate <=> beta-D-Fructose 6-phosphate (R02740, EC 5.3.1.9). Catalysed by glucose-6-phosphate isomerase: GPI.
Homogentisate <=> 4-Maleylacetoacetate. Homogentisate + Oxygen <=> 4-Maleylacetoacetate (R02519, EC 1.13.11.5). Catalysed by homogentisate 1,2-dioxygenase: HGD (120748804).
4-Maleylacetoacetate <=> 4-Fumarylacetoacetate (R03181, EC 5.2.1.2). Catalysed by maleylacetoacetate isomerase: GSTZ1 (120753838).
3-Fumarylpyruvate <=> Fumarate + Pyruvate. 3-Fumarylpyruvate + H2O <=> Fumarate + Pyruvate (R01085, EC 3.7.1.5). Catalysed by acylpyruvate hydrolase: FAHD1 (120759656).
Gentisate aldehyde <=> 2,5-Dihydroxybenzoate. 2,5-Dihydroxybenzoate + Hydrogen peroxide <=> Gentisate aldehyde + Oxygen + H2O (R02657, EC 1.2.3.1). Catalysed by aldehyde oxidase: AOX1 (120754949).
S-(Hydroxymethyl)glutathione <=> S-Formylglutathione. S-(Hydroxymethyl)glutathione + NAD+ <=> S-Formylglutathione + NADH + H+ (R06983, EC 1.1.1.284). Catalysed by S-(hydroxymethyl)glutathione dehydrogenase / alcohol dehydrogenase: 120752950.
S-Formylglutathione <=> Formate. S-Formylglutathione + H2O <=> Formate + Glutathione (R00527, EC 3.1.2.12). Catalysed by S-formylglutathione hydrolase: ESD (120749430).
5-Methyltetrahydrofolate <=> 5,10-Methylenetetrahydrofolate. 5-Methyltetrahydrofolate + NADP+ <=> 5,10-Methylenetetrahydrofolate + NADPH + H+ (R01224, EC 1.5.1.53). Catalysed by methylenetetrahydrofolate reductase (NADPH): MTHFR (120762427).
D-Gluconic acid <=> 6-Phospho-D-gluconate. ATP + D-Gluconic acid <=> ADP + 6-Phospho-D-gluconate (R01737, EC 2.7.1.12). Catalysed by gluconokinase: IDNK (120765726).
Xanthine <=> Urate. Xanthine + NAD+ + H2O <=> Urate + NADH + H+ (R02103, EC 1.17.1.4). Catalysed by xanthine dehydrogenase/oxidase: XDH (120750839).
Urate <=> 5-Hydroxyisourate. Urate + Oxygen + H2O <=> 5-Hydroxyisourate + Hydrogen peroxide (R02106, EC 1.7.3.3). Catalysed by urate oxidase: 120756556.
Ammonia <=> L-Glutamine. ATP + L-Glutamate + Ammonia <=> ADP + Orthophosphate + L-Glutamine (R00253, EC 6.3.1.2). Catalysed by glutamine synthetase: GLUL (120756724), 120761866.
1,3,7-Trimethyluric acid <=> 3,6,8-Trimethylallantoin. 1,3,7-Trimethyluric acid + Oxygen + 2 H2O <=> 3,6,8-Trimethylallantoin + CO2 + Hydrogen peroxide (R07981, EC 1.7.3.3). Catalysed by urate oxidase: 120756556.
3'-Phosphoadenylyl sulfate <=> Adenylyl sulfate. 3'-Phosphoadenylyl sulfate + H2O <=> Adenylyl sulfate + Orthophosphate (R00508, EC 3.1.3.7). Catalysed by 3'(2'), 5'-bisphosphate nucleotidase: BPNT1 (120751095); Golgi-resident PAP phosphatase: BPNT2 (120753843).
Sulfite <=> Sulfate. Sulfite + Oxygen + H2O <=> Sulfate + Hydrogen peroxide (R00533, EC 1.8.3.1). Catalysed by sulfite oxidase: SUOX (120764387).
Hydrogen sulfide <=> S-Sulfanylglutathione. Hydrogen sulfide + Glutathione + Quinone <=> S-Sulfanylglutathione + Hydroquinone (R11929, EC 1.8.5.8). Catalysed by eukaryotic sulfide quinone oxidoreductase: SQOR (120758572).
Methanethiol <=> Hydrogen sulfide. Methanethiol + Oxygen + H2O <=> Hydrogen sulfide + Formaldehyde + Hydrogen peroxide (R01851, EC 1.8.3.4). Catalysed by methanethiol oxidase: SELENBP1 (120747975).
Thiosulfate <=> Sulfite. Thiosulfate + Cyanide ion <=> Sulfite + Thiocyanate (R01931, EC 2.8.1.1). Catalysed by thiosulfate/3-mercaptopyruvate sulfurtransferase: MPST (120752055), 120752057.
Carbamoyl phosphate <=> Ammonia + CO2. 2 ATP + Ammonia + CO2 + H2O <=> 2 ADP + Orthophosphate + Carbamoyl phosphate (R00149, EC 6.3.4.16). Catalysed by carbamoyl-phosphate synthase (ammonia): CPS1 (120754985).
D-Glucose 1-phosphate <=> UDP-glucose. UTP + D-Glucose 1-phosphate <=> Diphosphate + UDP-glucose (R00289, EC 2.7.7.9). Catalysed by UTP--glucose-1-phosphate uridylyltransferase: UGP2 (120750169).
UDP-glucose <=> UDP-glucuronate. UDP-glucose + H2O + 2 NAD+ <=> UDP-glucuronate + 2 NADH + 2 H+ (R00286, EC 1.1.1.22). Catalysed by UDPglucose 6-dehydrogenase: UGDH (120753392).
O-Phospho-L-serine <=> L-Serine. O-Phospho-L-serine + H2O <=> L-Serine + Orthophosphate (R00582, EC 3.1.3.3). Catalysed by phosphoserine phosphatase: PSPH (120761448).
Ethanol <=> Acetaldehyde. Ethanol + NADP+ <=> Acetaldehyde + NADPH + H+ (R00746, EC 1.1.1.2). Catalysed by alcohol dehydrogenase (NADP+): AKR1A1 (120756456).
Ethanol <=> Acetaldehyde. Ethanol + NAD+ <=> Acetaldehyde + NADH + H+ (R00754, EC 1.1.1.1). Catalysed by S-(hydroxymethyl)glutathione dehydrogenase / alcohol dehydrogenase: 120752950.
D-Fructose <=> D-Fructose 1-phosphate. ATP + D-Fructose <=> ADP + D-Fructose 1-phosphate (R00866, EC 2.7.1.3). Catalysed by ketohexokinase: KHK (120766086).
D-Fructose 1-phosphate <=> Glycerone phosphate. D-Fructose 1-phosphate <=> Glycerone phosphate + D-Glyceraldehyde (R02568, EC 4.1.2.13). Catalysed by fructose-bisphosphate aldolase, class I: ALDOC.
alpha-D-Glucose <=> beta-D-Glucose (R01602, EC 5.1.3.3). Catalysed by aldose 1-epimerase: GALM (120749925).
D-Glucono-1,5-lactone <=> D-Gluconic acid. D-Glucono-1,5-lactone + H2O <=> D-Gluconic acid (R01519, EC 3.1.1.17). Catalysed by gluconolactonase: 120748513.
beta-D-Glucose <=> beta-D-Glucose 6-phosphate. ATP + beta-D-Glucose <=> ADP + beta-D-Glucose 6-phosphate (R01600, EC 2.7.1.1, 2.7.1.2). Catalysed by hexokinase: 120755927, HK1 (120756173), HK3 (120759247), 120764097; glucokinase: GCK (120764125).
beta-D-Glucose <=> beta-D-Glucose 6-phosphate. beta-D-Glucose + ADP <=> beta-D-Glucose 6-phosphate + AMP (R09086, EC 2.7.1.147). Catalysed by ADP-dependent glucokinase: ADPGK (120758685).
alpha-D-Glucose <=> alpha-D-Glucose 6-phosphate. ATP + alpha-D-Glucose <=> ADP + alpha-D-Glucose 6-phosphate (R01786, EC 2.7.1.1, 2.7.1.2). Catalysed by hexokinase: 120755927, HK1, HK3, 120764097; glucokinase: GCK.
alpha-D-Glucose <=> alpha-D-Glucose 6-phosphate. alpha-D-Glucose + ADP <=> alpha-D-Glucose 6-phosphate + AMP (R09085, EC 2.7.1.147). Catalysed by ADP-dependent glucokinase: ADPGK.
D-Glucose 1-phosphate <=> alpha-D-Glucose 6-phosphate (R00959, EC 5.4.2.2). Catalysed by phosphoglucomutase: PGM1 (120756770); phosphoglucomutase / phosphopentomutase: PGM2 (120753419).
Butanoyl-CoA <=> Crotonoyl-CoA. Butanoyl-CoA + FAD <=> FADH2 + Crotonoyl-CoA (R01175, EC 1.3.8.1). Catalysed by butyryl-CoA dehydrogenase: ACADS (120760578).
Benzoyl phosphate <=> Benzoate. Benzoyl phosphate + H2O <=> Benzoate + Orthophosphate (R01421, EC 3.6.1.7). Catalysed by acylphosphatase: ACYP2 (120750891), ACYP1 (120754618).
Pyridoxal <=> 4-Pyridoxate. Pyridoxal + Oxygen + H2O <=> 4-Pyridoxate + Hydrogen peroxide (R01709, EC 1.2.3.1). Catalysed by aldehyde oxidase: AOX1.
Pyridoxamine <=> Pyridoxal. Pyridoxamine + H2O + Oxygen <=> Pyridoxal + Ammonia + Hydrogen peroxide (R01710, EC 1.4.3.5). Catalysed by pyridoxamine 5'-phosphate oxidase: PNPO (120763774).
Pyridoxine <=> Pyridoxal. Pyridoxine + Oxygen <=> Pyridoxal + Hydrogen peroxide (R01711, EC 1.4.3.5). Catalysed by pyridoxamine 5'-phosphate oxidase: PNPO.
L-Threonine <=> Glycine. L-Threonine <=> Glycine + Acetaldehyde (R00751, EC 4.1.2.48). Catalysed by threonine aldolase: 120761001.
(S)-Lactate <=> Pyruvate. (S)-Lactate + NAD+ <=> Pyruvate + NADH + H+ (R00703, EC 1.1.1.27). Catalysed by L-lactate dehydrogenase: LDHB (120751393), 120754596.
epsilon-Caprolactone <=> 6-Hydroxyhexanoic acid. epsilon-Caprolactone + H2O <=> 6-Hydroxyhexanoic acid (R03751, EC 3.1.1.17). Catalysed by gluconolactonase: 120748513.
6-Hydroxyhexanoic acid <=> Adipate semialdehyde. 6-Hydroxyhexanoic acid + NADP+ <=> Adipate semialdehyde + NADPH + H+ (R05231, EC 1.1.1.2). Catalysed by alcohol dehydrogenase (NADP+): AKR1A1.
3-Hydroxy-3-(4-methylpent-3-en-1-yl)glutaryl-CoA <=> 7-Methyl-3-oxo-6-octenoyl-CoA. 3-Hydroxy-3-(4-methylpent-3-en-1-yl)glutaryl-CoA <=> 7-Methyl-3-oxo-6-octenoyl-CoA + Acetate (R08090, EC 4.1.3.4). Catalysed by hydroxymethylglutaryl-CoA lyase: HMGCLL1 (120751066), HMGCL (120763251).
3-Hydroxy-5-methylhex-4-enoyl-CoA <=> 5-Methyl-3-oxo-4-hexenoyl-CoA. 3-Hydroxy-5-methylhex-4-enoyl-CoA + NAD+ <=> 5-Methyl-3-oxo-4-hexenoyl-CoA + NADH + H+ (R08094, EC 1.1.1.35). Catalysed by 3-hydroxyacyl-CoA dehydrogenase: HADH.
Protoanemonin <=> cis-Acetylacrylate. Protoanemonin + H2O <=> cis-Acetylacrylate (R05510, EC 3.1.1.45). Catalysed by carboxymethylenebutenolidase: CMBL (120753247), 120758592.
cis-4-Carboxymethylenebut-2-en-4-olide <=> 2-Maleylacetate. cis-4-Carboxymethylenebut-2-en-4-olide + H2O <=> 2-Maleylacetate (R03893, EC 3.1.1.45). Catalysed by carboxymethylenebutenolidase: CMBL, 120758592.
Chloroacetaldehyde <=> Chloroacetic acid. Chloroacetaldehyde + NAD+ + H2O <=> Chloroacetic acid + NADH + H+ (R05286, EC 1.2.1.3). Catalysed by aldehyde dehydrogenase (NAD+): 120747722, ALDH16A1, ALDH2, 120761267, 120761366.
trans-3-Chloro-2-propene-1-ol <=> trans-3-Chloroallyl aldehyde. trans-3-Chloro-2-propene-1-ol + NAD+ <=> trans-3-Chloroallyl aldehyde + NADH + H+ (R05233, EC 1.1.1.1). Catalysed by S-(hydroxymethyl)glutathione dehydrogenase / alcohol dehydrogenase: 120752950.
trans-3-Chloroallyl aldehyde <=> trans-3-Chloroacrylic acid. trans-3-Chloroallyl aldehyde + H2O <=> trans-3-Chloroacrylic acid + 2 H+ (R05237, EC 1.2.1.3). Catalysed by aldehyde dehydrogenase (NAD+): 120747722, ALDH16A1, ALDH2, 120761267, 120761366.
cis-3-Chloro-2-propene-1-ol <=> cis-3-Chloroallyl aldehyde. cis-3-Chloro-2-propene-1-ol + NAD+ <=> cis-3-Chloroallyl aldehyde + NADH + H+ (R05234, EC 1.1.1.1). Catalysed by S-(hydroxymethyl)glutathione dehydrogenase / alcohol dehydrogenase: 120752950.
cis-3-Chloroallyl aldehyde <=> cis-3-Chloroacrylic acid. cis-3-Chloroallyl aldehyde + H2O <=> cis-3-Chloroacrylic acid + 2 H+ (R05238, EC 1.2.1.3). Catalysed by aldehyde dehydrogenase (NAD+): 120747722, ALDH16A1, ALDH2, 120761267, 120761366.
Phenylacetaldehyde <=> Phenylacetic acid. Phenylacetaldehyde + NAD+ + H2O <=> Phenylacetic acid + NADH + H+ (R02536, EC 1.2.1.5). Catalysed by aldehyde dehydrogenase (NAD(P)+): 120753715, 120753724.
Phenylacetaldehyde <=> Phenylacetic acid. Phenylacetaldehyde + NADP+ + H2O <=> Phenylacetic acid + NADPH + H+ (R02537, EC 1.2.1.5). Catalysed by aldehyde dehydrogenase (NAD(P)+): 120753715, 120753724.
cis-2-Chloro-4-carboxymethylenebut-2-en-1,4-olide <=> 2-Chloromaleylacetate. cis-2-Chloro-4-carboxymethylenebut-2-en-1,4-olide + H2O <=> 2-Chloromaleylacetate (R05511, EC 3.1.1.45). Catalysed by carboxymethylenebutenolidase: CMBL, 120758592.
trans-4-Carboxymethylenebut-2-en-4-olide <=> 2-Maleylacetate. trans-4-Carboxymethylenebut-2-en-4-olide + H2O <=> 2-Maleylacetate (R06838, EC 3.1.1.45). Catalysed by carboxymethylenebutenolidase: CMBL, 120758592.
2,5-Dichloro-carboxymethylenebut-2-en-4-olide <=> 2,5-Dichloro-4-oxohex-2-enedioate. 2,5-Dichloro-carboxymethylenebut-2-en-4-olide + H2O <=> 2,5-Dichloro-4-oxohex-2-enedioate (R06835, EC 3.1.1.45). Catalysed by carboxymethylenebutenolidase: CMBL, 120758592.
1-Hydroxymethylnaphthalene <=> 1-Naphthaldehyde. 1-Hydroxymethylnaphthalene + NAD+ <=> 1-Naphthaldehyde + NADH + H+ (R06917, EC 1.1.1.1). Catalysed by S-(hydroxymethyl)glutathione dehydrogenase / alcohol dehydrogenase: 120752950.
(2-Naphthyl)methanol <=> 2-Naphthaldehyde. (2-Naphthyl)methanol + NAD+ <=> 2-Naphthaldehyde + NADH + H+ (R06927, EC 1.1.1.1). Catalysed by S-(hydroxymethyl)glutathione dehydrogenase / alcohol dehydrogenase: 120752950.
Citronellyl-CoA <=> Geranoyl-CoA. Citronellyl-CoA + Acceptor <=> Geranoyl-CoA + Reduced acceptor (R08089, EC 1.3.99.-). Catalysed by citronellyl-CoA dehydrogenase: 120760947.
5-Fluoromuconolactone <=> 2-Maleylacetate. 5-Fluoromuconolactone + H2O <=> 2-Maleylacetate + Hydrofluoric acid (R08120, EC 3.1.1.45). Catalysed by carboxymethylenebutenolidase: CMBL, 120758592.
4-Fluoromuconolactone <=> 2-Maleylacetate. 4-Fluoromuconolactone + H2O <=> 2-Maleylacetate + Hydrofluoric acid (R08121, EC 3.1.1.45). Catalysed by carboxymethylenebutenolidase: CMBL, 120758592.
2,3,5-Trichlorodienelactone <=> 2,3,5-Trichloromaleylacetate. 2,3,5-Trichlorodienelactone + H2O <=> 2,3,5-Trichloromaleylacetate (R09136, EC 3.1.1.45). Catalysed by carboxymethylenebutenolidase: CMBL, 120758592.
3-Chloro-2-methyldienelactone <=> 3-Chloro-2-methylmaleylacetate. 3-Chloro-2-methyldienelactone + H2O <=> 3-Chloro-2-methylmaleylacetate (R09220, EC 3.1.1.45). Catalysed by carboxymethylenebutenolidase: CMBL, 120758592.
2-Chloro-5-methyl-cis-dienelactone <=> 2-Chloro-5-methylmaleylacetate. 2-Chloro-5-methyl-cis-dienelactone + H2O <=> 2-Chloro-5-methylmaleylacetate (R09222, EC 3.1.1.45). Catalysed by carboxymethylenebutenolidase: CMBL, 120758592.

Other genes on the map
AMACR (120765329): alpha-methylacyl-CoA racemase [K01796; EC 5.1.99.4]
PDHX (120753821): dihydrolipoamide dehydrogenase-binding protein of pyruvate dehydrogenase complex [K13997]

Modules complete in this genome
Pentose phosphate pathway (Pentose phosphate cycle) (M00004)
Pentose phosphate pathway, oxidative phase, glucose-6P => ribulose-5P (M00006)
Pentose phosphate pathway, non-oxidative phase, fructose-6P => ribose-5P (M00007)
